One subsystem of Model Exported from COBRA Toolbox (emilpaulitz/PCM), a genome-scale metabolic model of an organism or community that the file does not name: 28 reactions and 17 genes.

- Adenosine 5-diphosphate + Phosphoenolpyruvate + H+, proton + 0.00453322 prot_G00214 + 0.00471191 prot_G00900 => Adenosine 5-triphosphate + Pyruvate in the chloroplast. Pyr kinase (EC 2.7.1.40), encoded by ATBay_0_1G39170 and ATBay_0_3G32240.
- H2O, water + Adenosine 5-triphosphate + Pyruvate + 0.447825 prot_standard => Adenosine 5-monophosphate + Orthophosphate + Phosphoenolpyruvate + 2 H+, proton in the chloroplast. ATP:pyruvate,water phosphotransferase (EC 2.7.9.2), no gene assigned. Evidence and GPR from Uniprot or BRENDA
- Adenosine 5-diphosphate + Phosphoenolpyruvate + H+, proton + 0.00471191 prot_G00900 + 0.00459929 prot_G01502 => Adenosine 5-triphosphate + Pyruvate in the chloroplast. Pyr kinase (EC 2.7.1.40), encoded by ATBay_0_3G32240 and ATBay_0_5G51600.
- Adenosine 5-triphosphate + H+, proton + D-Fructose 6-phosphate + 0.226403 prot_G00560 => Adenosine 5-diphosphate + Fructose 1,6-bisphosphate in the chloroplast. ATP:D-fructose-6-phosphate 1-phosphotransferase (EC 2.7.1.11), encoded by ATBay_0_2G22310.
- Adenosine 5-diphosphate + 3-Phospho-D-glyceroyl phosphate + 0.00435667 prot_G00105 => Adenosine 5-triphosphate + 3-Phosphoglycerate in the chloroplast. ATP:3-phospho-D-glycerate 1-phosphotransferase (reversible) (EC 2.7.2.3), encoded by ATBay_0_1G51670.
- Adenosine 5-triphosphate + H+, proton + D-Fructose 6-phosphate + 0.226838 prot_G01416 => Adenosine 5-diphosphate + Fructose 1,6-bisphosphate in the chloroplast. ATP:D-fructose-6-phosphate 1-phosphotransferase (EC 2.7.1.11), encoded by ATBay_0_5G60220.
- Adenosine 5-diphosphate + 3-Phospho-D-glyceroyl phosphate + 0.00436922 prot_G00872 => Adenosine 5-triphosphate + 3-Phosphoglycerate in the chloroplast. ATP:3-phospho-D-glycerate 1-phosphotransferase (reversible) (EC 2.7.2.3), encoded by ATBay_0_3G21650.
- Adenosine 5-triphosphate + 3-Phosphoglycerate + 0.135432 prot_G00105 => Adenosine 5-diphosphate + 3-Phospho-D-glyceroyl phosphate in the chloroplast. ATP:3-phospho-D-glycerate 1-phosphotransferase (EC 2.7.2.3), encoded by ATBay_0_1G51670.
- NADH + H+, proton + 3-Phospho-D-glyceroyl phosphate + 0.140667 prot_G00054 => Orthophosphate + Glyceraldehyde 3-phosphate + NAD+ in the chloroplast. D-glyceraldehyde-3-phosphate:NAD+ oxidoreductase (phosphorylating) (reversible) (EC 1.2.1.12, 1.2.1.59), encoded by ATBay_0_1G25230.
- Glyceraldehyde 3-phosphate + 0.00227774 prot_G00464 => glycerone phosphate in the chloroplast. D-glyceraldehyde-3-phosphate aldose-ketose-isomerase (EC 5.3.1.1), encoded by ATBay_0_2G21140.
- glycerone phosphate + 0.00711163 prot_G00464 => Glyceraldehyde 3-phosphate in the chloroplast. D-glyceraldehyde-3-phosphate aldose-ketose-isomerase (reversible) (EC 5.3.1.1), encoded by ATBay_0_2G21140.
- Orthophosphate + Glyceraldehyde 3-phosphate + NAD+ + 0.0862292 prot_G00054 => NADH + H+, proton + 3-Phospho-D-glyceroyl phosphate in the chloroplast. D-glyceraldehyde-3-phosphate:NAD+ oxidoreductase (phosphorylating) (EC 1.2.1.12, 1.2.1.59), encoded by ATBay_0_1G25230.
- NADH + H+, proton + 3-Phospho-D-glyceroyl phosphate + 0.140214 prot_G00252 => Orthophosphate + Glyceraldehyde 3-phosphate + NAD+ in the chloroplast. D-glyceraldehyde-3-phosphate:NAD+ oxidoreductase (phosphorylating) (reversible) (EC 1.2.1.12, 1.2.1.59), encoded by ATBay_0_1G71840.
- Orthophosphate + Glyceraldehyde 3-phosphate + NAD+ + 0.0859514 prot_G00252 => NADH + H+, proton + 3-Phospho-D-glyceroyl phosphate in the chloroplast. D-glyceraldehyde-3-phosphate:NAD+ oxidoreductase (phosphorylating) (EC 1.2.1.12, 1.2.1.59), encoded by ATBay_0_1G71840.
- 4 H+, proton + glycerone phosphate + Glyceraldehyde 3-phosphate + 1.22417 prot_G00492 => Fructose 1,6-bisphosphate in the chloroplast. D-fructose-1,6-bisphosphate D-glyceraldehyde-3-phosphate-lyase (glycerone-phosphate-forming) (reversible) (EC 4.1.2.13), encoded by ATBay_0_2G10100.
- H2O, water + Fructose 1,6-bisphosphate + 4.18033 prot_G00923 => Orthophosphate + 2 H+, proton + D-Fructose 6-phosphate in the chloroplast. D-Fructose-1,6-bisphosphate 1-phosphohydrolase (EC 3.1.3.11), encoded by ATBay_0_3G49910.
- 4 H+, proton + glycerone phosphate + Glyceraldehyde 3-phosphate + 1.24014 prot_G00637 => Fructose 1,6-bisphosphate in the chloroplast. D-fructose-1,6-bisphosphate D-glyceraldehyde-3-phosphate-lyase (glycerone-phosphate-forming) (reversible) (EC 4.1.2.13), encoded by ATBay_0_2G21300.
- Fructose 1,6-bisphosphate + 0.151835 prot_G00492 => 4 H+, proton + glycerone phosphate + Glyceraldehyde 3-phosphate in the chloroplast. D-fructose-1,6-bisphosphate D-glyceraldehyde-3-phosphate-lyase (glycerone-phosphate-forming) (EC 4.1.2.13), encoded by ATBay_0_2G10100.
- 4 H+, proton + glycerone phosphate + Glyceraldehyde 3-phosphate + 1.24274 prot_G00961 => Fructose 1,6-bisphosphate in the chloroplast. D-fructose-1,6-bisphosphate D-glyceraldehyde-3-phosphate-lyase (glycerone-phosphate-forming) (reversible) (EC 4.1.2.13), encoded by ATBay_0_4G45940.
- Fructose 1,6-bisphosphate + 0.153816 prot_G00637 => 4 H+, proton + glycerone phosphate + Glyceraldehyde 3-phosphate in the chloroplast. D-fructose-1,6-bisphosphate D-glyceraldehyde-3-phosphate-lyase (glycerone-phosphate-forming) (EC 4.1.2.13), encoded by ATBay_0_2G21300.
- Fructose 1,6-bisphosphate + 0.154139 prot_G00961 => 4 H+, proton + glycerone phosphate + Glyceraldehyde 3-phosphate in the chloroplast. D-fructose-1,6-bisphosphate D-glyceraldehyde-3-phosphate-lyase (glycerone-phosphate-forming) (EC 4.1.2.13), encoded by ATBay_0_4G45940.
- Adenosine 5-triphosphate + 3-Phosphoglycerate + 0.135823 prot_G00872 => Adenosine 5-diphosphate + 3-Phospho-D-glyceroyl phosphate in the chloroplast. ATP:3-phospho-D-glycerate 1-phosphotransferase (EC 2.7.2.3), encoded by ATBay_0_3G21650.
- 3-Phosphoglycerate + 0.0163868 prot_G00096 => 2-Phosphoglycerate in the chloroplast. D-phosphoglycerate 2,3-phosphomutase (reversible) (EC 5.4.2.11, 5.4.2.12), encoded by ATBay_0_1G30770.
- 2-Phosphoglycerate + 0.0517645 prot_G00210 => H2O, water + Phosphoenolpyruvate in the chloroplast. 2-phospho-D-glycerate hydro-lyase (phosphoenolpyruvate-forming) (EC 4.2.1.11), encoded by ATBay_0_1G66680.
- H2O, water + Phosphoenolpyruvate + 0.349452 prot_G00210 => 2-Phosphoglycerate in the chloroplast. 2-phospho-D-glycerate hydro-lyase (phosphoenolpyruvate-forming) (reversible) (EC 4.2.1.11), encoded by ATBay_0_1G66680.
- 2-Phosphoglycerate + 0.00271406 prot_G00096 => 3-Phosphoglycerate in the chloroplast. D-phosphoglycerate 2,3-phosphomutase (EC 5.4.2.11, 5.4.2.12), encoded by ATBay_0_1G30770.
- 3-Phosphoglycerate + 0.016358 prot_G00321 => 2-Phosphoglycerate in the chloroplast. D-phosphoglycerate 2,3-phosphomutase (reversible) (EC 5.4.2.11, 5.4.2.12), encoded by ATBay_0_1G70410.
- 2-Phosphoglycerate + 0.00270929 prot_G00321 => 3-Phosphoglycerate in the chloroplast. D-phosphoglycerate 2,3-phosphomutase (EC 5.4.2.11, 5.4.2.12), encoded by ATBay_0_1G70410.

Genes: ATBay_0_1G39170, ATBay_0_3G32240, ATBay_0_5G51600, ATBay_0_1G66680, ATBay_0_2G22310, ATBay_0_5G60220, ATBay_0_3G49910, ATBay_0_2G21140, ATBay_0_1G25230, ATBay_0_1G71840, ATBay_0_2G10100, ATBay_0_2G21300, ATBay_0_4G45940, ATBay_0_1G51670, ATBay_0_3G21650, ATBay_0_1G30770, ATBay_0_1G70410

Subsystem: MetaCyc:glycolysis II (from fructose 6-phosphate)